# De Novo Triacylglycerol Biosynthesis TG(i-21:0/i-17:0/19:0) (SMP0041383, PW042287)

Organism: Homo sapiens
Category: Metabolite Pathway / Metabolic

## Summary
A triglyceride (TG, triacylglycerol, TAG, or triacylglyceride) is an ester derived from glycerol and three fatty acids. Triglycerides are the main constituents of body fat in humans and other animals, as well as vegetable fat. They are also present in the blood to enable the bidirectional transference of adipose fat and blood glucose from the liver, and are a major component of human skin oils. (Wikipedia) De novo biosynthesis of triglycerides is also known as the phosphatidic acid pathway, and it is mainly associated with the liver and adipose tissue. All membrane-localized enzymes are coloured dark green in the image. First, dihydroxyacetone phosphate (or glycerone phosphate) from glycolysis is used by the cytosolic enzyme glycerol-3-phosphate dehydrogenase [NAD(+)] to synthesize sn-glycerol 3-phosphate. Second, the mitochondrial outer membrane enzyme glycerol-3-phosphate acyltransferase esterifies an acyl-group to the sn-1 position of sn-glycerol 3-phosphate to form 1-acyl-sn-glycerol 3-phosphate (lysophosphatidic acid or LPA). The next three steps are localized to the endoplasmic reticulum membrane. The enzyme 1-acyl-sn-glycerol-3-phosphate acyltransferase converts LPA into phosphatidic acid (1,2-diacyl-sn-glycerol 3-phosphate) by esterifying an acyl-group to the sn-2 position of the glycerol backbone. Next, magnesium-dependent phosphatidate phosphatase catalyzes the conversion of phosphatidic acid into diacylglycerol. Last, the enzyme diacylglycerol O-acyltransferase synthesizes triacylglycerol from diacylglycerol and a fatty acyl-CoA.

## Reactions
1. NADH + Dihydroxyacetone phosphate + Hydrogen Ion => NAD + Glycerol 3-phosphate; enzyme: Glycerol-3-phosphate dehydrogenase [NAD(+)], cytoplasmic (GPD1)
2. Isoheneicosanoyl-CoA + Glycerol 3-phosphate => Coenzyme A + LPA(i-21:0/0:0); enzyme: Glycerol-3-phosphate acyltransferase 1, mitochondrial (GPAM)
3. LPA(i-21:0/0:0) + Isoheptadecanoyl-CoA => Coenzyme A + PA(i-21:0/i-17:0); enzyme: 1-acyl-sn-glycerol-3-phosphate acyltransferase alpha (AGPAT1)
4. Water + PA(i-21:0/i-17:0) => DG(i-21:0/i-17:0/0:0) + Phosphate; enzyme: Phosphatidate phosphatase LPIN1 (LPIN1)
5. DG(i-21:0/i-17:0/0:0) + Nonadecanoyl-CoA => Coenzyme A + TG(i-21:0/i-17:0/19:0); enzyme: Diacylglycerol O-acyltransferase 1 (DGAT1)

## Linked pathways
Glycolysis via Dihydroxyacetone phosphate

## Proteins
Glycerol-3-phosphate acyltransferase 1, mitochondrial (GPAM, Q9HCL2); Glycerol-3-phosphate dehydrogenase [NAD(+)], cytoplasmic (GPD1, P21695); 1-acyl-sn-glycerol-3-phosphate acyltransferase alpha (AGPAT1, Q99943); Diacylglycerol O-acyltransferase 1 (DGAT1, O75907); Phosphatidate phosphatase LPIN1 (LPIN1, Q14693)

## Metabolites
Coenzyme A; DG(i-21:0/i-17:0/0:0); Dihydroxyacetone phosphate; Glycerol 3-phosphate; Hydrogen Ion; Isoheneicosanoyl-CoA; Isoheptadecanoyl-CoA; LPA(i-21:0/0:0); NAD; NADH; Nonadecanoyl-CoA; PA(i-21:0/i-17:0); Phosphate; TG(i-21:0/i-17:0/19:0); Water

## References
PMID 18238778, PMID 21873652, PMID 16214399, PMID 8944226, PMID 24549054, PMID 7772607, PMID 14702039, PMID 17974005